Cardiolipin Biosynthesis CL(i-12:0/i-12:0/i-20:0/21:0) (SMP0431646)

Organism: Mus musculus
Category: Metabolite Pathway / Metabolic

Reactions among these elements:
1. Dihydroxyacetone phosphate + NADH => Glycerol 3-phosphate + NAD; catalyst: Glycerol-3-phosphate dehydrogenase [NAD(+)], cytoplasmic (Gpd1)
2. Isododecanoyl-CoA + Glycerol 3-phosphate => Coenzyme A + LysoPA(i-12:0/0:0); catalyst: Glycerol-3-phosphate acyltransferase
3. LysoPA(i-12:0/0:0) + Isododecanoyl-CoA => PA(i-12:0/i-12:0) + Coenzyme A; catalyst: 1-Acyl-sn-glycerol-3-phosphate acyltransferase epsilon
4. Cytidine triphosphate + PA(i-12:0/i-12:0) => Pyrophosphate + CDP-DG(i-12:0/i-12:0); catalyst: Phosphatidate cytidylyltransferase 2
5. CDP-DG(i-12:0/i-12:0) + Glycerol 3-phosphate => PGP(i-12:0/i-12:0) + Cytidine monophosphate; catalyst: CDP-diacylglycerol--glycerol-3-phosphate 3-phosphatidyltransferase, mitochondrial

Proteins:
Glycerol-3-phosphate dehydrogenase [NAD(+)], cytoplasmic (Gpd1, P13707); Glycerol-3-phosphate dehydrogenase [NAD(+)], cytoplasmic (Gpd1, Q5DTS5); 1-Acyl-sn-glycerol-3-phosphate acyltransferase epsilon (Agpat5, Q9D1E8); 1-acyl-sn-glycerol-3-phosphate acyltransferase epsilon (Agpat5, Q8CGN6); Phosphatidate cytidylyltransferase 2 (Cds2, Q99L43); Phosphatidate cytidylyltransferase 2 (Cds2, Q6NSU1); CDP-diacylglycerol--glycerol-3-phosphate 3-phosphatidyltransferase, mitochondrial (Pgs1, Q8BHF7); CDP-diacylglycerol--glycerol-3-phosphate 3-phosphatidyltransferase, mitochondrial (Pgs1, Q8R4R7); Phosphatidylglycerophosphatase and protein-tyrosine phosphatase 1 (Ptpmt1, Q66GT5); Phosphatidylglycerophosphatase and protein-tyrosine phosphatase 1 (Ptpmt1, Q9D622); Glycerol-3-phosphate acyltransferase; Cardiolipin synthase

Genes in the diagram:
Gpam, Crls1

Metabolites:
CDP-DG(i-12:0/i-12:0); Coenzyme A; Cytidine monophosphate; Cytidine triphosphate; Dihydroxyacetone phosphate; Glycerol 3-phosphate; Hydrogen Ion; Isododecanoyl-CoA; LysoPA(i-12:0/0:0); NAD; NADH; PA(i-12:0/i-12:0); PG(16:0/16:0); PGP(i-12:0/i-12:0); Phosphate; Pyrophosphate; Water

Description:
Cardiolipin (CL) is an important component of the inner mitochondrial membrane where it constitutes about 20% of the total lipid composition. It is essential for the optimal function of numerous enzymes that are involved in mitochondrial energy metabolism (Wikipedia). Cardiolipin biosynthesis occurs mainly in the mitochondria, but there also exists an alternative synthesis route for CDP-diacylglycerol that takes place in the endoplasmic reticulum. This second route may supplement this pathway. All membrane-localized enzymes are coloured dark green in the image. First, dihydroxyacetone phosphate (or glycerone phosphate) from glycolysis is used by the cytosolic enzyme glycerol-3-phosphate dehydrogenase [NAD(+)] to synthesize sn-glycerol 3-phosphate. Second, the mitochondrial outer membrane enzyme glycerol-3-phosphate acyltransferase esterifies an acyl-group to the sn-1 position of sn-glycerol 3-phosphate to form 1-acyl-sn-glycerol 3-phosphate (lysophosphatidic acid or LPA). Third, the enzyme 1-acyl-sn-glycerol-3-phosphate acyltransferase converts LPA into phosphatidic acid (PA or 1,2-diacyl-sn-glycerol 3-phosphate) by esterifying an acyl-group to the sn-2 position of the glycerol backbone. PA is then transferred to the inner mitochondrial membrane to continue cardiolipin synthesis. Fourth, magnesium-dependent phosphatidate cytidylyltransferase catalyzes the conversion of PA into CDP-diacylglycerol. Fifth, CDP-diacylglycerol--glycerol-3-phosphate 3-phosphatidyltransferase synthesizes phosphatidylglycerophosphate (PGP). Sixth, phosphatidylglycerophosphatase and protein-tyrosine phosphatase dephosphorylates PGP to form phosphatidylglycerol (PG). Last, cardiolipin synthase catalyzes the synthesis of cardiolipin by transferring a phosphatidyl group from a second CDP-diacylglycerol to PG. It requires a divalent metal cation cofactor.

References:
PMID 3027100, PMID 3755721, PMID 3015943, PMID 1721057, PMID 16682971, PMID 16141072